Reactions with no subsystem in Komagataella phaffii GS115 (part 120 of 128)
Subsystem of pcSecPichia (edkerk/pcSecYeastSpecies), a genome-scale metabolic model of Komagataella phaffii GS115. It holds 18061 reactions and 849 genes.

17477. PAS_chr2-1_0486 Misfolding (PAS_chr2-1_0486_degradation_misfolding_c)
   PAS_chr2-1_0486_misfolding → PAS_chr2-1_0486_subunit  (cytoplasm)

17478. r_PAS_chr2-1_0486_subunit_degradation
   166 H2O + 166 ATP + PAS_chr2-1_0486_subunit → 166 H+ + 166 Phosphate + 7 L-Glutamine + 6 L-Glutamate + 166 ADP + 2 L-Methionine + 9 L-Serine + 4 L-Alanine + 7 L-Aspartate + 7 Glycine + 5 L-Asparagine + 10 L-Arginine + 2 L-Phenylalanine + 17 L-Lysine + 3 L-Tyrosine + 8 L-Threonine + 5 L-Cysteine + 14 L-Leucine + 2 L-Histidine + 6 L-Valine + 6 L-Proline + 9 L-Isoleucine  (cytoplasm)

17479. PAS_chr2-1_0584 folding into c (PAS_chr2-1_0584_folding_c)
   PAS_chr2-1_0584_peptide → PAS_chr2-1_0584_folding  (cytoplasm)

17480. PAS_chr2-1_0584 Misfolding (PAS_chr2-1_0584_misfold_c)
   PAS_chr2-1_0584_folding → PAS_chr2-1_0584_misfolding  (cytoplasm)

17481. PAS_chr2-1_0584 Misfolding (PAS_chr2-1_0584_degradation_misfolding_c)
   PAS_chr2-1_0584_misfolding → PAS_chr2-1_0584_subunit  (cytoplasm)

17482. r_PAS_chr2-1_0584_subunit_degradation
   201 H2O + 201 ATP + PAS_chr2-1_0584_subunit → 201 H+ + 201 Phosphate + 4 L-Glutamine + 5 L-Glutamate + 201 ADP + 3 L-Methionine + 8 L-Serine + 9 L-Alanine + 4 L-Aspartate + 10 Glycine + 7 L-Asparagine + 11 L-Arginine + L-Tryptophan + 8 L-Phenylalanine + 21 L-Lysine + 5 L-Tyrosine + 13 L-Threonine + 2 L-Cysteine + 7 L-Leucine + 6 L-Histidine + 14 L-Valine + 8 L-Proline + 10 L-Isoleucine  (cytoplasm)

17483. PAS_chr2-1_0597 folding into c (PAS_chr2-1_0597_folding_c)
   PAS_chr2-1_0597_peptide → PAS_chr2-1_0597_folding  (cytoplasm)

17484. PAS_chr2-1_0597 Misfolding (PAS_chr2-1_0597_misfold_c)
   PAS_chr2-1_0597_folding → PAS_chr2-1_0597_misfolding  (cytoplasm)

17485. PAS_chr2-1_0597 Misfolding (PAS_chr2-1_0597_degradation_misfolding_c)
   PAS_chr2-1_0597_misfolding → PAS_chr2-1_0597_subunit  (cytoplasm)

17486. r_PAS_chr2-1_0597_subunit_degradation
   167 H2O + 167 ATP + PAS_chr2-1_0597_subunit → 167 H+ + 167 Phosphate + 3 L-Glutamine + 16 L-Glutamate + 167 ADP + 3 L-Methionine + 8 L-Serine + 6 L-Alanine + 10 L-Aspartate + 9 Glycine + 5 L-Asparagine + 2 L-Arginine + 3 L-Tryptophan + 8 L-Phenylalanine + 14 L-Lysine + L-Tyrosine + 11 L-Threonine + 2 L-Cysteine + 9 L-Leucine + L-Histidine + 7 L-Valine + 4 L-Proline + 8 L-Isoleucine  (cytoplasm)

17487. PAS_chr2-1_0634 folding into c (PAS_chr2-1_0634_folding_c)
   PAS_chr2-1_0634_peptide → PAS_chr2-1_0634_folding  (cytoplasm)

17488. PAS_chr2-1_0634 Misfolding (PAS_chr2-1_0634_misfold_c)
   PAS_chr2-1_0634_folding → PAS_chr2-1_0634_misfolding  (cytoplasm)

17489. PAS_chr2-1_0634 Misfolding (PAS_chr2-1_0634_degradation_misfolding_c)
   PAS_chr2-1_0634_misfolding → PAS_chr2-1_0634_subunit  (cytoplasm)

17490. r_PAS_chr2-1_0634_subunit_degradation
   106 H2O + 106 ATP + PAS_chr2-1_0634_subunit → 106 H+ + 106 Phosphate + 4 L-Glutamine + 3 L-Glutamate + 106 ADP + 3 L-Methionine + 5 L-Serine + 7 L-Alanine + 3 L-Aspartate + 4 Glycine + L-Asparagine + 3 L-Arginine + 4 L-Phenylalanine + 7 L-Lysine + L-Tyrosine + 9 L-Threonine + 6 L-Cysteine + 7 L-Leucine + 3 L-Histidine + 7 L-Valine + 5 L-Proline + L-Isoleucine  (cytoplasm)

17491. PAS_chr2-1_0656 folding into c (PAS_chr2-1_0656_folding_c)
   PAS_chr2-1_0656_peptide → PAS_chr2-1_0656_folding  (cytoplasm)

17492. PAS_chr2-1_0656 Misfolding (PAS_chr2-1_0656_misfold_c)
   PAS_chr2-1_0656_folding → PAS_chr2-1_0656_misfolding  (cytoplasm)

17493. PAS_chr2-1_0656 Misfolding (PAS_chr2-1_0656_degradation_misfolding_c)
   PAS_chr2-1_0656_misfolding → PAS_chr2-1_0656_subunit  (cytoplasm)

17494. r_PAS_chr2-1_0656_subunit_degradation
   1249 H2O + 1249 ATP + PAS_chr2-1_0656_subunit → 1249 H+ + 1249 Phosphate + 39 L-Glutamine + 69 L-Glutamate + 1249 ADP + 13 L-Methionine + 77 L-Serine + 81 L-Alanine + 57 L-Aspartate + 46 Glycine + 49 L-Asparagine + 31 L-Arginine + 5 L-Tryptophan + 40 L-Phenylalanine + 61 L-Lysine + 30 L-Tyrosine + 67 L-Threonine + 10 L-Cysteine + 109 L-Leucine + 18 L-Histidine + 69 L-Valine + 32 L-Proline + 59 L-Isoleucine  (cytoplasm)

17495. PAS_chr2-1_0658 folding into c (PAS_chr2-1_0658_folding_c)
   PAS_chr2-1_0658_peptide → PAS_chr2-1_0658_folding  (cytoplasm)

17496. PAS_chr2-1_0658 Misfolding (PAS_chr2-1_0658_misfold_c)
   PAS_chr2-1_0658_folding → PAS_chr2-1_0658_misfolding  (cytoplasm)

17497. PAS_chr2-1_0658 Misfolding (PAS_chr2-1_0658_degradation_misfolding_c)
   PAS_chr2-1_0658_misfolding → PAS_chr2-1_0658_subunit  (cytoplasm)

17498. r_PAS_chr2-1_0658_subunit_degradation
   265 H2O + 265 ATP + PAS_chr2-1_0658_subunit → 265 H+ + 265 Phosphate + 8 L-Glutamine + 6 L-Glutamate + 265 ADP + 4 L-Methionine + 14 L-Serine + 8 L-Alanine + 5 L-Aspartate + 14 Glycine + 11 L-Asparagine + 27 L-Arginine + 5 L-Tryptophan + 6 L-Phenylalanine + 24 L-Lysine + 11 L-Tyrosine + 11 L-Threonine + L-Cysteine + 11 L-Leucine + 7 L-Histidine + 15 L-Valine + 7 L-Proline + 10 L-Isoleucine  (cytoplasm)

17499. PAS_chr2-1_0728 folding into c (PAS_chr2-1_0728_folding_c)
   PAS_chr2-1_0728_peptide → PAS_chr2-1_0728_folding  (cytoplasm)

17500. PAS_chr2-1_0728 Misfolding (PAS_chr2-1_0728_misfold_c)
   PAS_chr2-1_0728_folding → PAS_chr2-1_0728_misfolding  (cytoplasm)

17501. PAS_chr2-1_0728 Misfolding (PAS_chr2-1_0728_degradation_misfolding_c)
   PAS_chr2-1_0728_misfolding → PAS_chr2-1_0728_subunit  (cytoplasm)

17502. r_PAS_chr2-1_0728_subunit_degradation
   193 H2O + 193 ATP + PAS_chr2-1_0728_subunit → 193 H+ + 193 Phosphate + 5 L-Glutamine + 6 L-Glutamate + 193 ADP + 4 L-Methionine + 10 L-Serine + 12 L-Alanine + 3 L-Aspartate + 18 Glycine + 7 L-Asparagine + 14 L-Arginine + 2 L-Tryptophan + 4 L-Phenylalanine + 13 L-Lysine + 4 L-Tyrosine + 4 L-Threonine + 8 L-Leucine + 8 L-Histidine + 13 L-Valine + 7 L-Proline + 8 L-Isoleucine  (cytoplasm)

17503. PAS_chr2-1_0779 folding into c (PAS_chr2-1_0779_folding_c)
   PAS_chr2-1_0779_peptide → PAS_chr2-1_0779_folding  (cytoplasm)

17504. PAS_chr2-1_0779 Misfolding (PAS_chr2-1_0779_misfold_c)
   PAS_chr2-1_0779_folding → PAS_chr2-1_0779_misfolding  (cytoplasm)

17505. PAS_chr2-1_0779 Misfolding (PAS_chr2-1_0779_degradation_misfolding_c)
   PAS_chr2-1_0779_misfolding → PAS_chr2-1_0779_subunit  (cytoplasm)

17506. r_PAS_chr2-1_0779_subunit_degradation
   176 H2O + 176 ATP + PAS_chr2-1_0779_subunit → 176 H+ + 176 Phosphate + 6 L-Glutamine + 10 L-Glutamate + 176 ADP + 3 L-Methionine + 8 L-Serine + 9 L-Alanine + 6 L-Aspartate + 5 Glycine + 5 L-Asparagine + 16 L-Arginine + 3 L-Phenylalanine + 12 L-Lysine + 4 L-Tyrosine + 10 L-Threonine + 15 L-Leucine + 2 L-Histidine + 11 L-Valine + 6 L-Proline + 6 L-Isoleucine  (cytoplasm)

17507. PAS_chr2-1_0783 folding into c (PAS_chr2-1_0783_folding_c)
   PAS_chr2-1_0783_peptide → PAS_chr2-1_0783_folding  (cytoplasm)

17508. PAS_chr2-1_0783 Misfolding (PAS_chr2-1_0783_misfold_c)
   PAS_chr2-1_0783_folding → PAS_chr2-1_0783_misfolding  (cytoplasm)

17509. PAS_chr2-1_0783 Misfolding (PAS_chr2-1_0783_degradation_misfolding_c)
   PAS_chr2-1_0783_misfolding → PAS_chr2-1_0783_subunit  (cytoplasm)

17510. r_PAS_chr2-1_0783_subunit_degradation
   198 H2O + 198 ATP + PAS_chr2-1_0783_subunit → 198 H+ + 198 Phosphate + 7 L-Glutamine + 7 L-Glutamate + 198 ADP + 4 L-Methionine + 7 L-Serine + 9 L-Alanine + 8 L-Aspartate + 10 Glycine + 10 L-Asparagine + 17 L-Arginine + 2 L-Tryptophan + 3 L-Phenylalanine + 12 L-Lysine + 5 L-Tyrosine + 11 L-Threonine + L-Cysteine + 14 L-Leucine + 5 L-Histidine + 10 L-Valine + 2 L-Proline + 10 L-Isoleucine  (cytoplasm)

17511. PAS_chr2-2_0054 folding into c (PAS_chr2-2_0054_folding_c)
   PAS_chr2-2_0054_peptide → PAS_chr2-2_0054_folding  (cytoplasm)

17512. PAS_chr2-2_0054 Misfolding (PAS_chr2-2_0054_misfold_c)
   PAS_chr2-2_0054_folding → PAS_chr2-2_0054_misfolding  (cytoplasm)

17513. PAS_chr2-2_0054 Misfolding (PAS_chr2-2_0054_degradation_misfolding_c)
   PAS_chr2-2_0054_misfolding → PAS_chr2-2_0054_subunit  (cytoplasm)

17514. r_PAS_chr2-2_0054_subunit_degradation
   288 H2O + 288 ATP + PAS_chr2-2_0054_subunit → 288 H+ + 288 Phosphate + 9 L-Glutamine + 10 L-Glutamate + 288 ADP + 5 L-Methionine + 12 L-Serine + 18 L-Alanine + 12 L-Aspartate + 15 Glycine + 9 L-Asparagine + 23 L-Arginine + 2 L-Tryptophan + 7 L-Phenylalanine + 19 L-Lysine + 11 L-Tyrosine + 6 L-Threonine + 5 L-Cysteine + 16 L-Leucine + 5 L-Histidine + 11 L-Valine + 12 L-Proline + 16 L-Isoleucine  (cytoplasm)

17515. PAS_chr2-2_0073 folding into c (PAS_chr2-2_0073_folding_c)
   PAS_chr2-2_0073_peptide → PAS_chr2-2_0073_folding  (cytoplasm)

17516. PAS_chr2-2_0073 Misfolding (PAS_chr2-2_0073_misfold_c)
   PAS_chr2-2_0073_folding → PAS_chr2-2_0073_misfolding  (cytoplasm)

17517. PAS_chr2-2_0073 Misfolding (PAS_chr2-2_0073_degradation_misfolding_c)
   PAS_chr2-2_0073_misfolding → PAS_chr2-2_0073_subunit  (cytoplasm)

17518. r_PAS_chr2-2_0073_subunit_degradation
   266 H2O + 266 ATP + PAS_chr2-2_0073_subunit → 266 H+ + 266 Phosphate + 6 L-Glutamine + 10 L-Glutamate + 266 ADP + 5 L-Methionine + 16 L-Serine + 16 L-Alanine + 14 L-Aspartate + 17 Glycine + 13 L-Asparagine + 8 L-Arginine + L-Tryptophan + 13 L-Phenylalanine + 11 L-Lysine + 8 L-Tyrosine + 11 L-Threonine + 5 L-Cysteine + 18 L-Leucine + L-Histidine + 13 L-Valine + 7 L-Proline + 13 L-Isoleucine  (cytoplasm)

17519. PAS_chr2-2_0106 folding into c (PAS_chr2-2_0106_folding_c)
   PAS_chr2-2_0106_peptide → PAS_chr2-2_0106_folding  (cytoplasm)

17520. PAS_chr2-2_0106 Misfolding (PAS_chr2-2_0106_misfold_c)
   PAS_chr2-2_0106_folding → PAS_chr2-2_0106_misfolding  (cytoplasm)

17521. PAS_chr2-2_0106 Misfolding (PAS_chr2-2_0106_degradation_misfolding_c)
   PAS_chr2-2_0106_misfolding → PAS_chr2-2_0106_subunit  (cytoplasm)

17522. r_PAS_chr2-2_0106_subunit_degradation
   348 H2O + 348 ATP + PAS_chr2-2_0106_subunit → 348 H+ + 348 Phosphate + 6 L-Glutamine + 19 L-Glutamate + 348 ADP + 5 L-Methionine + 26 L-Serine + 12 L-Alanine + 18 L-Aspartate + 9 Glycine + 9 L-Asparagine + 12 L-Arginine + 9 L-Phenylalanine + 33 L-Lysine + 9 L-Tyrosine + 15 L-Threonine + L-Cysteine + 24 L-Leucine + 6 L-Histidine + 13 L-Valine + 17 L-Proline + 26 L-Isoleucine  (cytoplasm)

17523. PAS_chr2-2_0109 folding into c (PAS_chr2-2_0109_folding_c)
   PAS_chr2-2_0109_peptide → PAS_chr2-2_0109_folding  (cytoplasm)

17524. PAS_chr2-2_0109 Misfolding (PAS_chr2-2_0109_misfold_c)
   PAS_chr2-2_0109_folding → PAS_chr2-2_0109_misfolding  (cytoplasm)

17525. PAS_chr2-2_0109 Misfolding (PAS_chr2-2_0109_degradation_misfolding_c)
   PAS_chr2-2_0109_misfolding → PAS_chr2-2_0109_subunit  (cytoplasm)

17526. r_PAS_chr2-2_0109_subunit_degradation
   221 H2O + 221 ATP + PAS_chr2-2_0109_subunit → 221 H+ + 221 Phosphate + 9 L-Glutamine + 11 L-Glutamate + 221 ADP + 2 L-Methionine + 15 L-Serine + 19 L-Alanine + 8 L-Aspartate + 8 Glycine + 10 L-Asparagine + 15 L-Arginine + 2 L-Tryptophan + 6 L-Phenylalanine + 13 L-Lysine + 4 L-Tyrosine + 7 L-Threonine + L-Cysteine + 12 L-Leucine + 4 L-Histidine + 6 L-Valine + 8 L-Proline + 11 L-Isoleucine  (cytoplasm)

17527. PAS_chr2-2_0229 folding into c (PAS_chr2-2_0229_folding_c)
   PAS_chr2-2_0229_peptide → PAS_chr2-2_0229_folding  (cytoplasm)

17528. PAS_chr2-2_0229 Misfolding (PAS_chr2-2_0229_misfold_c)
   PAS_chr2-2_0229_folding → PAS_chr2-2_0229_misfolding  (cytoplasm)

17529. PAS_chr2-2_0229 Misfolding (PAS_chr2-2_0229_degradation_misfolding_c)
   PAS_chr2-2_0229_misfolding → PAS_chr2-2_0229_subunit  (cytoplasm)

17530. r_PAS_chr2-2_0229_subunit_degradation
   205 H2O + 205 ATP + PAS_chr2-2_0229_subunit → 205 H+ + 205 Phosphate + 3 L-Glutamine + 16 L-Glutamate + 205 ADP + 3 L-Methionine + 17 L-Serine + 6 L-Alanine + 9 L-Aspartate + 9 Glycine + 6 L-Asparagine + 2 L-Arginine + 8 L-Phenylalanine + 19 L-Lysine + 3 L-Tyrosine + 10 L-Threonine + 14 L-Leucine + 2 L-Histidine + 20 L-Valine + 6 L-Proline + 6 L-Isoleucine  (cytoplasm)

17531. PAS_chr2-2_0247 folding into c (PAS_chr2-2_0247_folding_c)
   PAS_chr2-2_0247_peptide → PAS_chr2-2_0247_folding  (cytoplasm)

17532. PAS_chr2-2_0247 Misfolding (PAS_chr2-2_0247_misfold_c)
   PAS_chr2-2_0247_folding → PAS_chr2-2_0247_misfolding  (cytoplasm)

17533. PAS_chr2-2_0247 Misfolding (PAS_chr2-2_0247_degradation_misfolding_c)
   PAS_chr2-2_0247_misfolding → PAS_chr2-2_0247_subunit  (cytoplasm)

17534. r_PAS_chr2-2_0247_subunit_degradation
   287 H2O + 287 ATP + PAS_chr2-2_0247_subunit → 287 H+ + 287 Phosphate + 8 L-Glutamine + 13 L-Glutamate + 287 ADP + 7 L-Methionine + 17 L-Serine + 3 L-Alanine + 21 L-Aspartate + 12 Glycine + 5 L-Asparagine + 12 L-Arginine + 3 L-Tryptophan + 13 L-Phenylalanine + 13 L-Lysine + 14 L-Tyrosine + 14 L-Threonine + 6 L-Cysteine + 20 L-Leucine + 5 L-Histidine + 6 L-Valine + 13 L-Proline + 17 L-Isoleucine  (cytoplasm)

17535. PAS_chr2-2_0257 folding into c (PAS_chr2-2_0257_folding_c)
   PAS_chr2-2_0257_peptide → PAS_chr2-2_0257_folding  (cytoplasm)

17536. PAS_chr2-2_0257 Misfolding (PAS_chr2-2_0257_misfold_c)
   PAS_chr2-2_0257_folding → PAS_chr2-2_0257_misfolding  (cytoplasm)

17537. PAS_chr2-2_0257 Misfolding (PAS_chr2-2_0257_degradation_misfolding_c)
   PAS_chr2-2_0257_misfolding → PAS_chr2-2_0257_subunit  (cytoplasm)

17538. r_PAS_chr2-2_0257_subunit_degradation
   153 H2O + 153 ATP + PAS_chr2-2_0257_subunit → 153 H+ + 153 Phosphate + 10 L-Glutamine + 5 L-Glutamate + 153 ADP + 5 L-Methionine + 7 L-Serine + 6 L-Alanine + 7 L-Aspartate + 4 Glycine + 5 L-Asparagine + 8 L-Arginine + L-Tryptophan + L-Phenylalanine + 13 L-Lysine + 2 L-Tyrosine + 11 L-Threonine + 6 L-Leucine + 2 L-Histidine + 9 L-Valine + 5 L-Proline + 12 L-Isoleucine  (cytoplasm)

17539. PAS_chr2-2_0326 folding into c (PAS_chr2-2_0326_folding_c)
   PAS_chr2-2_0326_peptide → PAS_chr2-2_0326_folding  (cytoplasm)

17540. PAS_chr2-2_0326 Misfolding (PAS_chr2-2_0326_misfold_c)
   PAS_chr2-2_0326_folding → PAS_chr2-2_0326_misfolding  (cytoplasm)

17541. PAS_chr2-2_0326 Misfolding (PAS_chr2-2_0326_degradation_misfolding_c)
   PAS_chr2-2_0326_misfolding → PAS_chr2-2_0326_subunit  (cytoplasm)

17542. r_PAS_chr2-2_0326_subunit_degradation
   140 H2O + 140 ATP + PAS_chr2-2_0326_subunit → 140 H+ + 140 Phosphate + 7 L-Glutamine + 4 L-Glutamate + 140 ADP + 5 L-Methionine + 9 L-Serine + 13 L-Alanine + 5 L-Aspartate + 5 Glycine + L-Asparagine + 6 L-Arginine + L-Tryptophan + 17 L-Lysine + 4 L-Tyrosine + 3 L-Threonine + 7 L-Leucine + 2 L-Histidine + 10 L-Valine + 4 L-Proline + 6 L-Isoleucine  (cytoplasm)

17543. PAS_chr2-2_0341 folding into c (PAS_chr2-2_0341_folding_c)
   PAS_chr2-2_0341_peptide → PAS_chr2-2_0341_folding  (cytoplasm)

17544. PAS_chr2-2_0341 Misfolding (PAS_chr2-2_0341_misfold_c)
   PAS_chr2-2_0341_folding → PAS_chr2-2_0341_misfolding  (cytoplasm)

17545. PAS_chr2-2_0341 Misfolding (PAS_chr2-2_0341_degradation_misfolding_c)
   PAS_chr2-2_0341_misfolding → PAS_chr2-2_0341_subunit  (cytoplasm)

17546. r_PAS_chr2-2_0341_subunit_degradation
   404 H2O + 404 ATP + PAS_chr2-2_0341_subunit → 404 H+ + 404 Phosphate + 18 L-Glutamine + 20 L-Glutamate + 404 ADP + 14 L-Methionine + 24 L-Serine + 15 L-Alanine + 18 L-Aspartate + 25 Glycine + 16 L-Asparagine + 15 L-Arginine + 3 L-Tryptophan + 6 L-Phenylalanine + 17 L-Lysine + 8 L-Tyrosine + 15 L-Threonine + L-Cysteine + 34 L-Leucine + 9 L-Histidine + 27 L-Valine + 9 L-Proline + 18 L-Isoleucine  (cytoplasm)

17547. PAS_chr2-2_0412 folding into c (PAS_chr2-2_0412_folding_c)
   PAS_chr2-2_0412_peptide → PAS_chr2-2_0412_folding  (cytoplasm)

17548. PAS_chr2-2_0412 Misfolding (PAS_chr2-2_0412_misfold_c)
   PAS_chr2-2_0412_folding → PAS_chr2-2_0412_misfolding  (cytoplasm)

17549. PAS_chr2-2_0412 Misfolding (PAS_chr2-2_0412_degradation_misfolding_c)
   PAS_chr2-2_0412_misfolding → PAS_chr2-2_0412_subunit  (cytoplasm)

17550. r_PAS_chr2-2_0412_subunit_degradation
   258 H2O + 258 ATP + PAS_chr2-2_0412_subunit → 258 H+ + 258 Phosphate + 10 L-Glutamine + 20 L-Glutamate + 258 ADP + 7 L-Methionine + 11 L-Serine + 16 L-Alanine + 7 L-Aspartate + 5 Glycine + 10 L-Asparagine + 22 L-Arginine + L-Tryptophan + 9 L-Phenylalanine + 26 L-Lysine + 4 L-Tyrosine + 9 L-Threonine + 4 L-Cysteine + 15 L-Leucine + 3 L-Histidine + 10 L-Valine + 4 L-Proline + 7 L-Isoleucine  (cytoplasm)

17551. PAS_chr2-2_0476 folding into c (PAS_chr2-2_0476_folding_c)
   PAS_chr2-2_0476_peptide → PAS_chr2-2_0476_folding  (cytoplasm)

17552. PAS_chr2-2_0476 Misfolding (PAS_chr2-2_0476_misfold_c)
   PAS_chr2-2_0476_folding → PAS_chr2-2_0476_misfolding  (cytoplasm)

17553. PAS_chr2-2_0476 Misfolding (PAS_chr2-2_0476_degradation_misfolding_c)
   PAS_chr2-2_0476_misfolding → PAS_chr2-2_0476_subunit  (cytoplasm)

17554. r_PAS_chr2-2_0476_subunit_degradation
   534 H2O + 534 ATP + PAS_chr2-2_0476_subunit → 534 H+ + 534 Phosphate + 7 L-Glutamine + 60 L-Glutamate + 534 ADP + 4 L-Methionine + 29 L-Serine + 18 L-Alanine + 48 L-Aspartate + 29 Glycine + 11 L-Asparagine + 7 L-Arginine + L-Tryptophan + 11 L-Phenylalanine + 52 L-Lysine + 10 L-Tyrosine + 20 L-Threonine + L-Cysteine + 27 L-Leucine + 2 L-Histidine + 25 L-Valine + 25 L-Proline + 25 L-Isoleucine  (cytoplasm)

17555. PAS_chr3_0038 folding into c (PAS_chr3_0038_folding_c)
   PAS_chr3_0038_peptide → PAS_chr3_0038_folding  (cytoplasm)

17556. PAS_chr3_0038 Misfolding (PAS_chr3_0038_misfold_c)
   PAS_chr3_0038_folding → PAS_chr3_0038_misfolding  (cytoplasm)

17557. PAS_chr3_0038 Misfolding (PAS_chr3_0038_degradation_misfolding_c)
   PAS_chr3_0038_misfolding → PAS_chr3_0038_subunit  (cytoplasm)

17558. r_PAS_chr3_0038_subunit_degradation
   390 H2O + 390 ATP + PAS_chr3_0038_subunit → 390 H+ + 390 Phosphate + 19 L-Glutamine + 36 L-Glutamate + 390 ADP + 6 L-Methionine + 20 L-Serine + 12 L-Alanine + 12 L-Aspartate + 11 Glycine + 14 L-Asparagine + 20 L-Arginine + L-Tryptophan + 10 L-Phenylalanine + 28 L-Lysine + 5 L-Tyrosine + 10 L-Threonine + L-Cysteine + 31 L-Leucine + 5 L-Histidine + 26 L-Valine + 14 L-Proline + 20 L-Isoleucine  (cytoplasm)

17559. PAS_chr3_0054 folding into c (PAS_chr3_0054_folding_c)
   PAS_chr3_0054_peptide → PAS_chr3_0054_folding  (cytoplasm)

17560. PAS_chr3_0054 Misfolding (PAS_chr3_0054_misfold_c)
   PAS_chr3_0054_folding → PAS_chr3_0054_misfolding  (cytoplasm)

17561. PAS_chr3_0054 Misfolding (PAS_chr3_0054_degradation_misfolding_c)
   PAS_chr3_0054_misfolding → PAS_chr3_0054_subunit  (cytoplasm)

17562. r_PAS_chr3_0054_subunit_degradation
   235 H2O + 235 ATP + PAS_chr3_0054_subunit → 235 H+ + 235 Phosphate + 7 L-Glutamine + 13 L-Glutamate + 235 ADP + 5 L-Methionine + 11 L-Serine + 9 L-Alanine + 7 L-Aspartate + 6 Glycine + 4 L-Asparagine + 18 L-Arginine + 2 L-Tryptophan + 8 L-Phenylalanine + 16 L-Lysine + 11 L-Tyrosine + 13 L-Threonine + 12 L-Leucine + 5 L-Histidine + 15 L-Valine + 10 L-Proline + 10 L-Isoleucine  (cytoplasm)

17563. PAS_chr3_0091 folding into c (PAS_chr3_0091_folding_c)
   PAS_chr3_0091_peptide → PAS_chr3_0091_folding  (cytoplasm)

17564. PAS_chr3_0091 Misfolding (PAS_chr3_0091_misfold_c)
   PAS_chr3_0091_folding → PAS_chr3_0091_misfolding  (cytoplasm)

17565. PAS_chr3_0091 Misfolding (PAS_chr3_0091_degradation_misfolding_c)
   PAS_chr3_0091_misfolding → PAS_chr3_0091_subunit  (cytoplasm)

17566. r_PAS_chr3_0091_subunit_degradation
   265 H2O + 265 ATP + PAS_chr3_0091_subunit → 265 H+ + 265 Phosphate + 9 L-Glutamine + 15 L-Glutamate + 265 ADP + 4 L-Methionine + 10 L-Serine + 28 L-Alanine + 5 L-Aspartate + 10 Glycine + 9 L-Asparagine + 29 L-Arginine + 2 L-Tryptophan + 3 L-Phenylalanine + 24 L-Lysine + 5 L-Tyrosine + 9 L-Threonine + 15 L-Leucine + 7 L-Histidine + 7 L-Valine + 4 L-Proline + 10 L-Isoleucine  (cytoplasm)

17567. PAS_chr3_0117 folding into c (PAS_chr3_0117_folding_c)
   PAS_chr3_0117_peptide → PAS_chr3_0117_folding  (cytoplasm)

17568. PAS_chr3_0117 Misfolding (PAS_chr3_0117_misfold_c)
   PAS_chr3_0117_folding → PAS_chr3_0117_misfolding  (cytoplasm)

17569. PAS_chr3_0117 Misfolding (PAS_chr3_0117_degradation_misfolding_c)
   PAS_chr3_0117_misfolding → PAS_chr3_0117_subunit  (cytoplasm)

17570. r_PAS_chr3_0117_subunit_degradation
   1664 H2O + 1664 ATP + PAS_chr3_0117_subunit → 1664 H+ + 1664 Phosphate + 58 L-Glutamine + 103 L-Glutamate + 1664 ADP + 8 L-Methionine + 115 L-Serine + 58 L-Alanine + 93 L-Aspartate + 36 Glycine + 65 L-Asparagine + 60 L-Arginine + 7 L-Tryptophan + 73 L-Phenylalanine + 77 L-Lysine + 52 L-Tyrosine + 75 L-Threonine + 15 L-Cysteine + 140 L-Leucine + 22 L-Histidine + 69 L-Valine + 65 L-Proline + 90 L-Isoleucine  (cytoplasm)

17571. PAS_chr3_0194 folding into c (PAS_chr3_0194_folding_c)
   PAS_chr3_0194_peptide → PAS_chr3_0194_folding  (cytoplasm)

17572. PAS_chr3_0194 Misfolding (PAS_chr3_0194_misfold_c)
   PAS_chr3_0194_folding → PAS_chr3_0194_misfolding  (cytoplasm)

17573. PAS_chr3_0194 Misfolding (PAS_chr3_0194_degradation_misfolding_c)
   PAS_chr3_0194_misfolding → PAS_chr3_0194_subunit  (cytoplasm)

17574. r_PAS_chr3_0194_subunit_degradation
   137 H2O + 137 ATP + PAS_chr3_0194_subunit → 137 H+ + 137 Phosphate + 11 L-Glutamine + 2 L-Glutamate + 137 ADP + 2 L-Methionine + 2 L-Serine + 8 L-Alanine + 2 L-Aspartate + 9 Glycine + L-Asparagine + 7 L-Arginine + 5 L-Phenylalanine + 22 L-Lysine + 3 L-Tyrosine + 8 L-Threonine + 5 L-Cysteine + 7 L-Leucine + 4 L-Histidine + 7 L-Valine + L-Proline + L-Isoleucine  (cytoplasm)

17575. PAS_chr3_0202 folding into c (PAS_chr3_0202_folding_c)
   PAS_chr3_0202_peptide → PAS_chr3_0202_folding  (cytoplasm)

17576. PAS_chr3_0202 Misfolding (PAS_chr3_0202_misfold_c)
   PAS_chr3_0202_folding → PAS_chr3_0202_misfolding  (cytoplasm)

17577. PAS_chr3_0202 Misfolding (PAS_chr3_0202_degradation_misfolding_c)
   PAS_chr3_0202_misfolding → PAS_chr3_0202_subunit  (cytoplasm)

17578. r_PAS_chr3_0202_subunit_degradation
   633 H2O + 633 ATP + PAS_chr3_0202_subunit → 633 H+ + 633 Phosphate + 24 L-Glutamine + 30 L-Glutamate + 633 ADP + 15 L-Methionine + 31 L-Serine + 30 L-Alanine + 26 L-Aspartate + 30 Glycine + 28 L-Asparagine + 19 L-Arginine + 8 L-Tryptophan + 23 L-Phenylalanine + 44 L-Lysine + 16 L-Tyrosine + 24 L-Threonine + 5 L-Cysteine + 49 L-Leucine + 10 L-Histidine + 23 L-Valine + 27 L-Proline + 26 L-Isoleucine  (cytoplasm)

17579. PAS_chr3_0223 folding into c (PAS_chr3_0223_folding_c)
   PAS_chr3_0223_peptide → PAS_chr3_0223_folding  (cytoplasm)

17580. PAS_chr3_0223 Misfolding (PAS_chr3_0223_misfold_c)
   PAS_chr3_0223_folding → PAS_chr3_0223_misfolding  (cytoplasm)

17581. PAS_chr3_0223 Misfolding (PAS_chr3_0223_degradation_misfolding_c)
   PAS_chr3_0223_misfolding → PAS_chr3_0223_subunit  (cytoplasm)

17582. r_PAS_chr3_0223_subunit_degradation
   611 H2O + 611 ATP + PAS_chr3_0223_subunit → 611 H+ + 611 Phosphate + 14 L-Glutamine + 34 L-Glutamate + 611 ADP + 7 L-Methionine + 37 L-Serine + 32 L-Alanine + 30 L-Aspartate + 13 Glycine + 24 L-Asparagine + 30 L-Arginine + L-Tryptophan + 16 L-Phenylalanine + 29 L-Lysine + 22 L-Tyrosine + 27 L-Threonine + 2 L-Cysteine + 63 L-Leucine + 12 L-Histidine + 27 L-Valine + 15 L-Proline + 36 L-Isoleucine  (cytoplasm)

17583. PAS_chr3_0290_Post_translation_PSTA_sec_RAC_complex
   PAS_chr3_0290_peptide → PAS_chr3_0290_translocate_1  (cytoplasm)

17584. PAS_chr3_0290_Post_translation_PSTA_sec_Ssa1_Ydj1_Snl1_complex
   H2O + ATP + PAS_chr3_0290_translocate_1 → H+ + Phosphate + ADP + PAS_chr3_0290_translocate_2  (cytoplasm)

17585. PAS_chr3_0290_Post_translation_PSTA_sec_SEC61SEC63C_complex
   PAS_chr3_0290_translocate_2 → PAS_chr3_0290_translocate_3  (cytoplasm)

17586. PAS_chr3_0290_OG_EROG_Pmt2p_Pmt5p_Pmt1p_Pmt6p_Pmt4p_complex ER O-glycosylation (PAS_chr3_0290_OG_EROG_sec_Pmt2p_Pmt5p_Pmt1p_Pmt6p_Pmt4p_complex)
   3 Dolichyl phosphate D-mannose + PAS_chr3_0290 → 3 Dolichyl phosphate + PAS_chr3_0290_OG_M1  (endoplasmic reticulum)

17587. PAS_chr3_0290_OG_M1_ERNG_NG_OSTC_complex ER N-glycosylation (PAS_chr3_0290_ERNG_NG_sec_OSTC_complex)
   (Glc)3(GlcNAc)2(Man)9(PP-Dol)1 + PAS_chr3_0290_OG_M1 → Dolichyl phosphate + PAS_chr3_0290_OG_M1_G3M9  (endoplasmic reticulum)

17588. PAS_chr3_0290_OG_M1_ERNG_FLI_NG_Cwh41p_complex ER Glycan trimming I (PAS_chr3_0290_ERNG_FLI_NG_sec_Cwh41p_complex)
   H2O + PAS_chr3_0290_OG_M1_G3M9 → D-Glucose + PAS_chr3_0290_OG_M1_G2M9  (endoplasmic reticulum)

17589. PAS_chr3_0290_OG_M1_ERNG_FLII_NG_Rot2p_complex ER Glycan trimming II (PAS_chr3_0290_ERNG_FLII_NG_sec_Rot2p_complex)
   H2O + PAS_chr3_0290_OG_M1_G2M9 → D-Glucose + PAS_chr3_0290_OG_M1_G1M9  (endoplasmic reticulum)

17590. PAS_chr3_0290_OG_M1_ERNG_FLIII_NG_Rot2p_complex ER Glycan trimming III (PAS_chr3_0290_ERNG_FLIII_NG_sec_Rot2p_complex)
   H2O + PAS_chr3_0290_OG_M1_G1M9 → D-Glucose + PAS_chr3_0290_OG_M1_M9  (endoplasmic reticulum)

17591. PAS_chr3_0290_OG_M1_ERNG_FLIV_NG_Mns1p_complex ER demanosylation I (PAS_chr3_0290_ERNG_FLIV_NG_sec_Mns1p_complex)
   H2O + PAS_chr3_0290_OG_M1_M9 → D-Mannose + PAS_chr3_0290_OG_M1_M8  (endoplasmic reticulum)

17592. PAS_chr3_0290_OG_M1_M8_COPII_TransM_ERGL1B_sec_Sec12p_Sar1p_Sec23p_Sec24p_Bet1p_Bos1p_complex Pre budding complex forming for soluble proteins (PAS_chr3_0290_COPII_TransM_ERGL1B_sec_Sec12p_Sar1p_Sec23p_Sec24p_Bet1p_Bos1p_complex)
   H2O + GTP + PAS_chr3_0290_OG_M1_M8 → Phosphate + H+ + GDP + PAS_chr3_0290_OG_M1_M8_COP_coated  (endoplasmic reticulum)

17593. PAS_chr3_0290_OG_M1_M8_COPII_TransM_ERGL1B_sec_Sec12p_Sar1p_Shl23p_Lst1p_Bet1p_Bos1p_complex Pre budding complex forming for soluble proteins (PAS_chr3_0290_COPII_TransM_ERGL1B_sec_Sec12p_Sar1p_Shl23p_Lst1p_Bet1p_Bos1p_complex)
   H2O + GTP + PAS_chr3_0290_OG_M1_M8 → Phosphate + H+ + GDP + PAS_chr3_0290_OG_M1_M8_COP_coated  (endoplasmic reticulum)

17594. PAS chr3 0290 OG M1 M9 ERAD misfold sec Kar2p complex (PAS_chr3_0290_misfold_ERAD_sec_Kar2p_complex)
   7 ATP + 7 H2O + PAS_chr3_0290_OG_M1_M9 → 7 ADP + 7 Phosphate + 7 H+ + PAS_chr3_0290_OG_M1_M9_misf  (endoplasmic reticulum)

17595. PAS chr3 0290 OG M1 M9 ERAD2B (PAS_chr3_0290_ERAD2B)
   PAS_chr3_0290_OG_M1_M9_misf → PAS_chr3_0290_OG_M1_M9_misf_G1  (endoplasmic reticulum)

17596. PAS_chr3_0290_OG_M1_M9_ER demanosylation_s_ERAD3A_sec_Mns1p_complex (PAS_chr3_0290_ERAD3A_sec_Mns1p_complex)
   H2O + PAS_chr3_0290_OG_M1_M9_misf_G1 → D-Mannose + PAS_chr3_0290_OG_M1_M9_misf_G2  (endoplasmic reticulum)

17597. PAS_chr3_0290_OG_M1_M9_ERNG_FL_NG_Htm1p_Pdi1P complex ER demanosylation (PAS_chr3_0290_ERAD4A_sec_Mnl1p_Pdi1p_complex)
   H2O + PAS_chr3_0290_OG_M1_M9_misf_G2 → D-Mannose + PAS_chr3_0290_OG_M1_M9_misf_G3  (endoplasmic reticulum)

17598. PAS chr3 0290 OG M1 M9 GPImisfoldII (PAS_chr3_0290_ERAD5B)
   PAS_chr3_0290_OG_M1_M9_misf_G3 → PAS_chr3_0290_OG_M1_M9_misf_G4  (endoplasmic reticulum)

17599. PAS_chr3_0290_OG_M1_M9_Survaliancecplx formation of misfoled protein_Yos9p_Hrd3p_Hrd1p_Usa1p_Der1p (PAS_chr3_0290_ERADL_sec_Ubc6p_Ubc7p_Yos9p_Hrd1p_Hrd3p_Der1p_Usa1p_complex)
   PAS_chr3_0290_OG_M1_M9_misf_G4 → PAS_chr3_0290_OG_M1_M9_misf_G5  (endoplasmic reticulum)

17600. PAS chr3 0290 OG M1 M9 cycle accumulation (PAS_chr3_0290_cycle_accumulation)
   PAS_chr3_0290_OG_M1_M9_misf → PAS_chr3_0290_OG_M1_M9_misf2  (endoplasmic reticulum)

17601. PAS chr3 0290 OG M1 M9 cycle accumulation sec acc kar2p complex (PAS_chr3_0290_cycle_accumulation_sec_acc_Kar2p_complex)
   70 ATP + 70 H2O + PAS_chr3_0290_OG_M1_M9_misf2 → 70 ADP + 70 Phosphate + 70 H+ + PAS_chr3_0290_OG_M1_M9_misfolding_acc  (endoplasmic reticulum)

17602. PAS_chr3_0335 folding into c (PAS_chr3_0335_folding_c)
   PAS_chr3_0335_peptide → PAS_chr3_0335_folding  (cytoplasm)

17603. PAS_chr3_0335 Misfolding (PAS_chr3_0335_misfold_c)
   PAS_chr3_0335_folding → PAS_chr3_0335_misfolding  (cytoplasm)

17604. PAS_chr3_0335 Misfolding (PAS_chr3_0335_degradation_misfolding_c)
   PAS_chr3_0335_misfolding → PAS_chr3_0335_subunit  (cytoplasm)

17605. r_PAS_chr3_0335_subunit_degradation
   119 H2O + 119 ATP + PAS_chr3_0335_subunit → 119 H+ + 119 Phosphate + 4 L-Glutamine + 3 L-Glutamate + 119 ADP + 3 L-Methionine + 6 L-Serine + 13 L-Alanine + L-Aspartate + 8 Glycine + 8 L-Arginine + L-Tryptophan + L-Phenylalanine + 14 L-Lysine + 4 L-Tyrosine + 9 L-Threonine + 5 L-Cysteine + 3 L-Leucine + L-Histidine + 6 L-Valine + 3 L-Isoleucine  (cytoplasm)

17606. PAS_chr3_0432 folding into c (PAS_chr3_0432_folding_c)
   PAS_chr3_0432_peptide → PAS_chr3_0432_folding  (cytoplasm)

17607. PAS_chr3_0432 Misfolding (PAS_chr3_0432_misfold_c)
   PAS_chr3_0432_folding → PAS_chr3_0432_misfolding  (cytoplasm)

17608. PAS_chr3_0432 Misfolding (PAS_chr3_0432_degradation_misfolding_c)
   PAS_chr3_0432_misfolding → PAS_chr3_0432_subunit  (cytoplasm)

17609. r_PAS_chr3_0432_subunit_degradation
   1886 H2O + 1886 ATP + PAS_chr3_0432_subunit → 1886 H+ + 1886 Phosphate + 73 L-Glutamine + 113 L-Glutamate + 1886 ADP + 22 L-Methionine + 105 L-Serine + 73 L-Alanine + 77 L-Aspartate + 83 Glycine + 74 L-Asparagine + 70 L-Arginine + 13 L-Tryptophan + 73 L-Phenylalanine + 110 L-Lysine + 52 L-Tyrosine + 78 L-Threonine + 7 L-Cysteine + 127 L-Leucine + 31 L-Histidine + 103 L-Valine + 74 L-Proline + 94 L-Isoleucine  (cytoplasm)

17610. PAS_chr3_0450 folding into c (PAS_chr3_0450_folding_c)
   PAS_chr3_0450_peptide → PAS_chr3_0450_folding  (cytoplasm)

17611. PAS_chr3_0450 Misfolding (PAS_chr3_0450_misfold_c)
   PAS_chr3_0450_folding → PAS_chr3_0450_misfolding  (cytoplasm)

17612. PAS_chr3_0450 Misfolding (PAS_chr3_0450_degradation_misfolding_c)
   PAS_chr3_0450_misfolding → PAS_chr3_0450_subunit  (cytoplasm)

17613. r_PAS_chr3_0450_subunit_degradation
   328 H2O + 328 ATP + PAS_chr3_0450_subunit → 328 H+ + 328 Phosphate + 12 L-Glutamine + 20 L-Glutamate + 328 ADP + 3 L-Methionine + 16 L-Serine + 25 L-Alanine + 14 L-Aspartate + 16 Glycine + 11 L-Asparagine + 13 L-Arginine + L-Tryptophan + 6 L-Phenylalanine + 20 L-Lysine + 8 L-Tyrosine + 14 L-Threonine + L-Cysteine + 22 L-Leucine + 3 L-Histidine + 24 L-Valine + 8 L-Proline + 17 L-Isoleucine  (cytoplasm)

17614. PAS_chr3_0457 folding into c (PAS_chr3_0457_folding_c)
   PAS_chr3_0457_peptide → PAS_chr3_0457_folding  (cytoplasm)

17615. PAS_chr3_0457 Misfolding (PAS_chr3_0457_misfold_c)
   PAS_chr3_0457_folding → PAS_chr3_0457_misfolding  (cytoplasm)

17616. PAS_chr3_0457 Misfolding (PAS_chr3_0457_degradation_misfolding_c)
   PAS_chr3_0457_misfolding → PAS_chr3_0457_subunit  (cytoplasm)

17617. r_PAS_chr3_0457_subunit_degradation
   521 H2O + 521 ATP + PAS_chr3_0457_subunit → 521 H+ + 521 Phosphate + 14 L-Glutamine + 29 L-Glutamate + 521 ADP + 5 L-Methionine + 25 L-Serine + 29 L-Alanine + 31 L-Aspartate + 22 Glycine + 22 L-Asparagine + 10 L-Arginine + 3 L-Tryptophan + 14 L-Phenylalanine + 38 L-Lysine + 22 L-Tyrosine + 18 L-Threonine + 4 L-Cysteine + 53 L-Leucine + 7 L-Histidine + 18 L-Valine + 11 L-Proline + 27 L-Isoleucine  (cytoplasm)

17618. PAS_chr3_0549 folding into c (PAS_chr3_0549_folding_c)
   PAS_chr3_0549_peptide → PAS_chr3_0549_folding  (cytoplasm)

17619. PAS_chr3_0549 Misfolding (PAS_chr3_0549_misfold_c)
   PAS_chr3_0549_folding → PAS_chr3_0549_misfolding  (cytoplasm)

17620. PAS_chr3_0549 Misfolding (PAS_chr3_0549_degradation_misfolding_c)
   PAS_chr3_0549_misfolding → PAS_chr3_0549_subunit  (cytoplasm)

17621. r_PAS_chr3_0549_subunit_degradation
   430 H2O + 430 ATP + PAS_chr3_0549_subunit → 430 H+ + 430 Phosphate + 7 L-Glutamine + 24 L-Glutamate + 430 ADP + 10 L-Methionine + 19 L-Serine + 15 L-Alanine + 25 L-Aspartate + 13 Glycine + 12 L-Asparagine + 19 L-Arginine + 4 L-Tryptophan + 16 L-Phenylalanine + 29 L-Lysine + 23 L-Tyrosine + 13 L-Threonine + 2 L-Cysteine + 34 L-Leucine + 10 L-Histidine + 25 L-Valine + 15 L-Proline + 17 L-Isoleucine  (cytoplasm)

17622. PAS_chr3_0596 folding into c (PAS_chr3_0596_folding_c)
   PAS_chr3_0596_peptide → PAS_chr3_0596_folding  (cytoplasm)

17623. PAS_chr3_0596 Misfolding (PAS_chr3_0596_misfold_c)
   PAS_chr3_0596_folding → PAS_chr3_0596_misfolding  (cytoplasm)

17624. PAS_chr3_0596 Misfolding (PAS_chr3_0596_degradation_misfolding_c)
   PAS_chr3_0596_misfolding → PAS_chr3_0596_subunit  (cytoplasm)

17625. r_PAS_chr3_0596_subunit_degradation
   113 H2O + 113 ATP + PAS_chr3_0596_subunit → 113 H+ + 113 Phosphate + 3 L-Glutamine + 6 L-Glutamate + 113 ADP + 2 L-Methionine + 7 L-Serine + 9 L-Alanine + 6 L-Aspartate + 6 Glycine + 8 L-Asparagine + 8 L-Arginine + L-Tryptophan + L-Phenylalanine + 4 L-Lysine + 3 L-Tyrosine + 3 L-Threonine + L-Cysteine + 7 L-Leucine + L-Histidine + 6 L-Valine + L-Proline + 5 L-Isoleucine  (cytoplasm)

17626. PAS_chr3_0672 folding into c (PAS_chr3_0672_folding_c)
   PAS_chr3_0672_peptide → PAS_chr3_0672_folding  (cytoplasm)

17627. PAS_chr3_0672 Misfolding (PAS_chr3_0672_misfold_c)
   PAS_chr3_0672_folding → PAS_chr3_0672_misfolding  (cytoplasm)

17628. PAS_chr3_0672 Misfolding (PAS_chr3_0672_degradation_misfolding_c)
   PAS_chr3_0672_misfolding → PAS_chr3_0672_subunit  (cytoplasm)

17629. r_PAS_chr3_0672_subunit_degradation
   1077 H2O + 1077 ATP + PAS_chr3_0672_subunit → 1077 H+ + 1077 Phosphate + 32 L-Glutamine + 64 L-Glutamate + 1077 ADP + 20 L-Methionine + 60 L-Serine + 46 L-Alanine + 50 L-Aspartate + 40 Glycine + 40 L-Asparagine + 45 L-Arginine + 5 L-Tryptophan + 27 L-Phenylalanine + 68 L-Lysine + 20 L-Tyrosine + 45 L-Threonine + 7 L-Cysteine + 90 L-Leucine + 11 L-Histidine + 61 L-Valine + 41 L-Proline + 58 L-Isoleucine  (cytoplasm)

17630. PAS_chr3_0699 folding into c (PAS_chr3_0699_folding_c)
   PAS_chr3_0699_peptide → PAS_chr3_0699_folding  (cytoplasm)

17631. PAS_chr3_0699 Misfolding (PAS_chr3_0699_misfold_c)
   PAS_chr3_0699_folding → PAS_chr3_0699_misfolding  (cytoplasm)

17632. PAS_chr3_0699 Misfolding (PAS_chr3_0699_degradation_misfolding_c)
   PAS_chr3_0699_misfolding → PAS_chr3_0699_subunit  (cytoplasm)

17633. r_PAS_chr3_0699_subunit_degradation
   334 H2O + 334 ATP + PAS_chr3_0699_subunit → 334 H+ + 334 Phosphate + 11 L-Glutamine + 23 L-Glutamate + 334 ADP + 3 L-Methionine + 17 L-Serine + 20 L-Alanine + 21 L-Aspartate + 24 Glycine + 11 L-Asparagine + 13 L-Arginine + 2 L-Tryptophan + 8 L-Phenylalanine + 15 L-Lysine + 11 L-Tyrosine + 7 L-Threonine + 3 L-Cysteine + 14 L-Leucine + 5 L-Histidine + 21 L-Valine + 8 L-Proline + 21 L-Isoleucine  (cytoplasm)

17634. PAS_chr3_0710 folding into c (PAS_chr3_0710_folding_c)
   PAS_chr3_0710_peptide → PAS_chr3_0710_folding  (cytoplasm)

17635. PAS_chr3_0710 Misfolding (PAS_chr3_0710_misfold_c)
   PAS_chr3_0710_folding → PAS_chr3_0710_misfolding  (cytoplasm)

17636. PAS_chr3_0710 Misfolding (PAS_chr3_0710_degradation_misfolding_c)
   PAS_chr3_0710_misfolding → PAS_chr3_0710_subunit  (cytoplasm)

17637. r_PAS_chr3_0710_subunit_degradation
   191 H2O + 191 ATP + PAS_chr3_0710_subunit → 191 H+ + 191 Phosphate + 3 L-Glutamine + 4 L-Glutamate + 191 ADP + 3 L-Methionine + 13 L-Serine + 11 L-Alanine + 12 L-Aspartate + 7 Glycine + 5 L-Asparagine + 3 L-Arginine + 3 L-Tryptophan + 5 L-Phenylalanine + 12 L-Lysine + 7 L-Tyrosine + 8 L-Threonine + 3 L-Cysteine + 12 L-Leucine + 4 L-Histidine + 5 L-Valine + 15 L-Proline + 13 L-Isoleucine  (cytoplasm)

17638. PAS_chr3_0748 folding into c (PAS_chr3_0748_folding_c)
   PAS_chr3_0748_peptide → PAS_chr3_0748_folding  (cytoplasm)

17639. PAS_chr3_0748 Misfolding (PAS_chr3_0748_misfold_c)
   PAS_chr3_0748_folding → PAS_chr3_0748_misfolding  (cytoplasm)

17640. PAS_chr3_0748 Misfolding (PAS_chr3_0748_degradation_misfolding_c)
   PAS_chr3_0748_misfolding → PAS_chr3_0748_subunit  (cytoplasm)

17641. r_PAS_chr3_0748_subunit_degradation
   280 H2O + 280 ATP + PAS_chr3_0748_subunit → 280 H+ + 280 Phosphate + 6 L-Glutamine + 10 L-Glutamate + 280 ADP + 5 L-Methionine + 15 L-Serine + 21 L-Alanine + 12 L-Aspartate + 22 Glycine + 11 L-Asparagine + 6 L-Arginine + 2 L-Tryptophan + 6 L-Phenylalanine + 14 L-Lysine + 11 L-Tyrosine + 16 L-Threonine + 5 L-Cysteine + 12 L-Leucine + 5 L-Histidine + 16 L-Valine + 4 L-Proline + 18 L-Isoleucine  (cytoplasm)

17642. PAS_chr3_0762 folding into c (PAS_chr3_0762_folding_c)
   PAS_chr3_0762_peptide → PAS_chr3_0762_folding  (cytoplasm)

17643. PAS_chr3_0762 Misfolding (PAS_chr3_0762_misfold_c)
   PAS_chr3_0762_folding → PAS_chr3_0762_misfolding  (cytoplasm)

17644. PAS_chr3_0762 Misfolding (PAS_chr3_0762_degradation_misfolding_c)
   PAS_chr3_0762_misfolding → PAS_chr3_0762_subunit  (cytoplasm)

17645. r_PAS_chr3_0762_subunit_degradation
   287 H2O + 287 ATP + PAS_chr3_0762_subunit → 287 H+ + 287 Phosphate + 10 L-Glutamine + 17 L-Glutamate + 287 ADP + 4 L-Methionine + 15 L-Serine + 24 L-Alanine + 10 L-Aspartate + 9 Glycine + 11 L-Asparagine + 17 L-Arginine + L-Tryptophan + 5 L-Phenylalanine + 16 L-Lysine + 5 L-Tyrosine + 11 L-Threonine + 2 L-Cysteine + 17 L-Leucine + 3 L-Histidine + 21 L-Valine + 6 L-Proline + 18 L-Isoleucine  (cytoplasm)

17646. PAS_chr3_0776 folding into c (PAS_chr3_0776_folding_c)
   PAS_chr3_0776_peptide → PAS_chr3_0776_folding  (cytoplasm)

17647. PAS_chr3_0776 Misfolding (PAS_chr3_0776_misfold_c)
   PAS_chr3_0776_folding → PAS_chr3_0776_misfolding  (cytoplasm)

17648. PAS_chr3_0776 Misfolding (PAS_chr3_0776_degradation_misfolding_c)
   PAS_chr3_0776_misfolding → PAS_chr3_0776_subunit  (cytoplasm)

17649. r_PAS_chr3_0776_subunit_degradation
   2741 H2O + 2741 ATP + PAS_chr3_0776_subunit → 2741 H+ + 2741 Phosphate + 74 L-Glutamine + 137 L-Glutamate + 2741 ADP + 33 L-Methionine + 205 L-Serine + 88 L-Alanine + 123 L-Aspartate + 72 Glycine + 125 L-Asparagine + 61 L-Arginine + 20 L-Tryptophan + 114 L-Phenylalanine + 155 L-Lysine + 89 L-Tyrosine + 106 L-Threonine + 25 L-Cysteine + 263 L-Leucine + 53 L-Histidine + 114 L-Valine + 85 L-Proline + 168 L-Isoleucine  (cytoplasm)

17650. PAS_chr3_0898 folding into c (PAS_chr3_0898_folding_c)
   PAS_chr3_0898_peptide → PAS_chr3_0898_folding  (cytoplasm)

17651. PAS_chr3_0898 Misfolding (PAS_chr3_0898_misfold_c)
   PAS_chr3_0898_folding → PAS_chr3_0898_misfolding  (cytoplasm)

17652. PAS_chr3_0898 Misfolding (PAS_chr3_0898_degradation_misfolding_c)
   PAS_chr3_0898_misfolding → PAS_chr3_0898_subunit  (cytoplasm)

17653. r_PAS_chr3_0898_subunit_degradation
   1189 H2O + 1189 ATP + PAS_chr3_0898_subunit → 1189 H+ + 1189 Phosphate + 35 L-Glutamine + 87 L-Glutamate + 1189 ADP + 22 L-Methionine + 84 L-Serine + 54 L-Alanine + 58 L-Aspartate + 48 Glycine + 40 L-Asparagine + 26 L-Arginine + 7 L-Tryptophan + 25 L-Phenylalanine + 59 L-Lysine + 29 L-Tyrosine + 51 L-Threonine + 7 L-Cysteine + 127 L-Leucine + 16 L-Histidine + 59 L-Valine + 28 L-Proline + 54 L-Isoleucine  (cytoplasm)

17654. PAS_chr3_1057 folding into c (PAS_chr3_1057_folding_c)
   PAS_chr3_1057_peptide → PAS_chr3_1057_folding  (cytoplasm)